Vitamin B6 metabolism in Blautia luti DSM 14534
Subsystem of AGORA2 Blautia luti DSM 14534, a genome-scale metabolic model of Blautia luti DSM 14534, version 2.01. It holds 7 reactions and 6 genes.

1. Erythrose 4-phosphate dehydrogenase (E4PD), EC 1.2.1.72
   D-Erythrose 4-phosphate + H2O + NAD+ ⇌ 4-Phospho-D-erythronate + 2 H+ + NADH  (cytosol)
   Genes: Blautia_luti_DSM_14534.RAST.CDS.2806
   MetaNetX MNXR1822

2. Pyridoxine biosynthesis glutamine amidotransferase (PLPS), EC 2.4.2.-
   Glyceraldehyde 3-phosphate + L-glutamine + D-ribulose 5-phosphate(2-) → L-glutamate + 3 H2O + H+ + phosphate + Pyridoxal 5-phosphate  (cytosol)
   Genes: Blautia_luti_DSM_14534.RAST.CDS.1790 or Blautia_luti_DSM_14534.RAST.CDS.1789
   MetaNetX MNXR79873

3. O-Phospho-4-hydroxy-L-threonine:2-oxoglutarate aminotransferase (OHPBAT), EC 2.6.1.52
   L-glutamate + 2-Oxo-3-hydroxy-4-phosphobutanoate ⇌ 2-Oxoglutarate + O-Phospho-4-hydroxy-L-threonine  (cytosol)
   Genes: Blautia_luti_DSM_14534.RAST.CDS.2018
   MetaNetX MNXR32039

4. 4-Hydroxy-L-threonine synthase (4HTHRS), EC 4.2.3.1
   H2O + O-Phospho-4-hydroxy-L-threonine → 4-Hydroxy-L-threonine + phosphate  (cytosol)
   Genes: Blautia_luti_DSM_14534.RAST.CDS.1916
   MetaNetX MNXR239

5. Pyridoxamine Kinase (PYDAMK), EC 2.7.1.35
   ATP + Pyridoxamine → ADP + H+ + Pyridoxamine 5-phosphate  (cytosol)
   Genes: Blautia_luti_DSM_14534.RAST.CDS.812
   Rhea 25107; KEGG R02493; MetaNetX MNXR103357

6. Pyridoxal Kinase (PYDXK), EC 2.7.1.35
   ATP + Pyridoxal → ADP + H+ + Pyridoxal 5-phosphate  (cytosol)
   Genes: Blautia_luti_DSM_14534.RAST.CDS.812
   Rhea 10227; KEGG R00174; MetaNetX MNXR103361

7. Pyridoxine Kinase (PYDXNK), EC 2.7.1.35
   ATP + Pyridoxine → ADP + H+ + Pyridoxine 5-phosphate  (cytosol)
   Genes: Blautia_luti_DSM_14534.RAST.CDS.812
   Rhea 25111; KEGG R01909; MetaNetX MNXR103362

Genes: Blautia_luti_DSM_14534.RAST.CDS.1916, Blautia_luti_DSM_14534.RAST.CDS.2806, Blautia_luti_DSM_14534.RAST.CDS.2018, Blautia_luti_DSM_14534.RAST.CDS.1790, Blautia_luti_DSM_14534.RAST.CDS.1789, Blautia_luti_DSM_14534.RAST.CDS.812